Carbapenem biosynthesis - Picosynechococcus sp. PCC 73109
KEGG pathway syv00332
Organism: Picosynechococcus sp. PCC 73109 (Prokaryotes > Bacteria > Cyanobacteriota > Picosynechococcus)
The steps and any description are KEGG's general ones. This genome's genes are matched to them by orthology.
Class: Metabolism > Biosynthesis of other secondary metabolites

Carbapenems are broad-spectrum beta-lactam antibiotics, which are often considered as the antibiotics of last resort. A naturally occurring carbapenem, thienamycin, was first discovered in Streptomyces cattleya. This diagram shows how a simple carbapenem, carbapenem-3-carboxylate, is synthesized from malonyl-CoA and pyrroline-5-carboxylate. For structurally complex carbapenems, such as thienamycin, olivanic acid, epi-thienamycin and carbapenems of the OA-6129 group, uncertainty remains about the mechanism and timing for the inversion of the C-5 carbapenam bridgehead, the desaturation of the C-2/C-3 bond and the attachment of the C-2 and C-6 side chains.

## Reactions
  L-Glutamate => L-Glutamyl 5-phosphate. ATP + L-Glutamate <=> ADP + L-Glutamyl 5-phosphate (R00239, EC 2.7.2.11). Catalysed by glutamate 5-kinase: AWQ23_09085.
  L-Glutamyl 5-phosphate => L-Glutamate 5-semialdehyde. L-Glutamate 5-semialdehyde + Orthophosphate + NADP+ <=> L-Glutamyl 5-phosphate + NADPH + H+ (R03313, EC 1.2.1.41). Catalysed by glutamate-5-semialdehyde dehydrogenase: AWQ23_13030, AWQ23_03080.

## Compounds on the reference map, across all species
CoA; L-Glutamate; Malonyl-CoA; L-Cysteine; L-Proline; Pantetheine; Pantetheine 4'-phosphate; L-Glutamate 5-semialdehyde; L-Glutamyl 5-phosphate; (S)-1-Pyrroline-5-carboxylate; Thienamycin; (5R)-Carbapen-2-em-3-carboxylate; Epithienamycin E; (2S,5S)-trans-Carboxymethylproline; (3S,5S)-Carbapenam-3-carboxylic acid; 8-Dehydroxythienamycin; Northienamycin; OA-6129 B1; OA-6129 B2; N-Acetylthienamycin; Epithienamycin F; OA-6129 A; OA-6129 C; MM 4550; Deacetylepithienamycin F; C20817; C20818; C20819; 2,3-Dihydrothienamycin; C20821; C20822; C20823

## Related pathways
  Arginine and proline metabolism
